A KEGG organism pathway
Organism: Thermodesulfobacterium commune (Prokaryotes > Bacteria > Thermodesulfobacteriota > Thermodesulfobacterium)
Derived from the reference map by orthology, which does not show that the pathway is active here.

[Reaction sequence 1]
1) Sulfate => Adenylyl sulfate. ATP + Sulfate <=> Diphosphate + Adenylyl sulfate (R00529, EC 2.7.7.4). Catalysed by sulfate adenylyltransferase: HL41_08905.
2) Adenylyl sulfate => Sulfite. AMP + Sulfite + FAD <=> Adenylyl sulfate + FADH2 (R08553, EC 1.8.99.2). Catalysed by adenylylsulfate reductase, subunit A: HL41_08920; adenylylsulfate reductase, subunit B: HL41_08915.
3) Sulfite => Protein-trisulfide. Protein-trisulfide + NAD+ + 3 H2O <=> Protein dithiol + Sulfite + NADH + H+ (R00861, EC 1.8.1.22). Catalysed by dissimilatory sulfite reductase alpha subunit: HL41_05695.
4) Protein-trisulfide => Hydrogen sulfide. Hydrogen sulfide + Protein dithiol + 2 p-Benzoquinone <=> Protein-trisulfide + 2 Hydroquinone (R13227, EC 1.8.5.10). Catalysed by [DsrC]-trisulfide reductase subunit M: HL41_01625; [DsrC]-trisulfide reductase subunit K: HL41_01630; [DsrC]-trisulfide reductase subunit J: HL41_01635; [DsrC]-trisulfide reductase subunit O: HL41_01640.

The pathway described above: Sulfur cycle - Thermodesulfobacterium commune
KEGG pathway tcm01320
Class: Pathway map
